recon3d_qflux (kemplab/FBA-pipeline): Lipoate metabolism
Organism: Homo sapiens
9 reactions and 4 genes.

reaction | equation | compartment | EC | gene rule | PMID
Sterol Esterase | H2O + H+ + Lipoyllysine <-> L-Lysine + Lipoate | cytosol | 3.1.1.13 | - | -
RE1944 | ATP + Lipoate <-> Diphosphate + Lipoyl-Adenosine-5'-Monophosphate | cytosol | 2.3.1.65 | - | -
Lipoate-Protein Ligase | Apoa1 + Lipoyl-Adenosine-5'-Monophosphate -> AMP + Protein N6-(Lipoyl)Lysine | cytosol | 2.7.7.63 | LIPT1 | -
Dihydrolipoyl Dehydrogenase | H+ + NADH + Protein N6-(Lipoyl)Lysine <-> NAD+ + Protein N6-(Dihydrolipoyl)Lysine | cytosol | 1.8.1.4 | DLD | -
Dihydrolipoyl Dehydrogenase | H+ + NADH + Lipoate <-> NAD+ + Dihydrolipoamide | cytosol | 1.8.1.4 | DLD | -
Lipoyl Synthase | 2 H+ + 2 3'-Phosphoadenylyl Sulfate + 2 S-Adenosyl-L-Methionine + Octanoyl-ACP -> 2 Adenosine 3,5-Bismonophosphate + 2 L-Methionine + 2 5'-Deoxyadenosine + Lipoyl-[ACP] | cytosol | 2.8.1.8, 2.3.1.181 | (LIAS) or (LIPT2) | -
Lipoyl (Octanoyl) Transferase | Apoa1 + Lipoyl-[ACP] -> Acyl Carrier Protein + Protein N6-(Lipoyl)Lysine | cytosol | 2.3.1.181 | LIPT2 | -
Lipoyl (Octanoyl) Transferase | Octanoyl-ACP + Apoa1 -> Acyl Carrier Protein + Protein N6-(Octanoyl)Lysine | cytosol | 2.3.1.181 | LIPT2 | -
Lipoyl Synthase | 2 H+ + 2 3'-Phosphoadenylyl Sulfate + 2 S-Adenosyl-L-Methionine + Protein N6-(Octanoyl)Lysine -> 2 Adenosine 3,5-Bismonophosphate + 2 L-Methionine + Protein N6-(Lipoyl)Lysine + 2 5'-Deoxyadenosine | cytosol | 2.8.1.8 | LIAS | -